Transport, extracellular in an organism or community that the file does not name
Subsystem of bc1016 (lanl/metconsin), a genome-scale metabolic model of an organism or community that the file does not name. It holds 29 reactions and 16 genes.
The model file names no subsystems; reactions are grouped by the subsystem or pathway that their identifiers have in BiGG, VMH, KEGG or MetaCyc, so a group may be only a fragment of its pathway.

reaction | equation | compartment | EC | gene rule | PMID
rxn05602_c0: L-lactate reversible transport via proton symport | H+ [extracellular space] + L-Lactate [extracellular space] <=> H+ [cytosol] + L-Lactate [cytosol] | several | - | FGEMFOOK_02898 | -
rxn05209_c0: Proton sodium antiport | H+ [cytosol] + Na+ [extracellular space] <=> H+ [extracellular space] + Na+ [cytosol] | several | - | FGEMFOOK_04571 and FGEMFOOK_03572 | -
rxn05468_c0: O2 transport via diffusion | O2 [extracellular space] => O2 [cytosol] | several | - | - | -
rxn05654_c0: Transport of succinate, extracellular | Succinate [extracellular space] + H+ [extracellular space] <=> Succinate [cytosol] + H+ [cytosol] | several | 2.A.56.-.- | FGEMFOOK_05011 or FGEMFOOK_02233 | -
rxn05582_c0: glycine transport in/out via proton symport | Glycine [extracellular space] + H+ [extracellular space] <=> Glycine [cytosol] + H+ [cytosol] | several | 2.A.3.1.- | FGEMFOOK_00083 | -
rxn05211_c0: Transport of citrate, extracellular | H+ [extracellular space] + Citrate [extracellular space] <=> H+ [cytosol] + Citrate [cytosol] | several | 2.A.1.6.- | FGEMFOOK_05669 and FGEMFOOK_01966 and FGEMFOOK_04991 and FGEMFOOK_02070 | -
rxn05199_c0: Uridine permease | H+ [extracellular space] + Uridine [extracellular space] <=> H+ [cytosol] + Uridine [cytosol] | several | - | FGEMFOOK_02201 and FGEMFOOK_02980 | -
rxn05649_c0: D-serine transport via proton symport | H+ [extracellular space] + D-Serine [extracellular space] <=> H+ [cytosol] + D-Serine [cytosol] | several | 2.A.3.1.- | FGEMFOOK_00083 | -
rxn08323_c0: deoxyguanosine transport in via proton symport (periplasm) | H+ [extracellular space] + Deoxyguanosine [extracellular space] <=> H+ [cytosol] + Deoxyguanosine [cytosol] | several | - | FGEMFOOK_02201 and FGEMFOOK_02980 | -
rxn05201_c0: Hypoxanthine ion-coupled transport | H+ [extracellular space] + HYXN [extracellular space] <=> H+ [cytosol] + HYXN [cytosol] | several | - | FGEMFOOK_04627 and FGEMFOOK_04896 | -
rxn10570_c0: Methanol diffusion | Methanol [extracellular space] <=> Methanol [cytosol] | several | - | - | -
rxn05306_c0: PHEt6 | L-Phenylalanine [extracellular space] + H+ [extracellular space] <=> L-Phenylalanine [cytosol] + H+ [cytosol] | several | 2.A.3.1.- | FGEMFOOK_04276 | -
rxn05491_c0: adenine transport in via proton symport | H+ [extracellular space] + Adenine [extracellular space] <=> H+ [cytosol] + Adenine [cytosol] | several | - | FGEMFOOK_03905 | -
rxn09693_c0: Biotin uptake | BIOT [extracellular space] + H+ [extracellular space] <=> H+ [cytosol] + BIOT [cytosol] | several | - | - | -
rxn05308_c0: Pantothenate reversible transport via proton symport | H+ [extracellular space] + PAN [extracellular space] <=> H+ [cytosol] + PAN [cytosol] | several | - | - | -
rxn05652_c0: spermidine transport in via proton antiport | Spermidine [cytosol] + H+ [extracellular space] <=> H+ [cytosol] + Spermidine [extracellular space] | several | - | - | -
rxn09678_c0: L-glutamine reversible transport via proton symport | L-Glutamine [extracellular space] + H+ [extracellular space] <=> H+ [cytosol] + L-Glutamine [cytosol] | several | - | - | -
rxn09657_c0: Thiamine transporter | H+ [extracellular space] + Thiamin [extracellular space] <=> Thiamin [cytosol] + H+ [cytosol] | several | - | - | -
rxn05669_c0: L-valine transport in via proton symport | L-Valine [extracellular space] + H+ [extracellular space] <=> L-Valine [cytosol] + H+ [cytosol] | several | - | - | -
rxn09696_c0: S-adenosylmethionine permease SAM3 | S-Adenosyl-L-methionine [extracellular space] + H+ [extracellular space] <=> H+ [cytosol] + S-Adenosyl-L-methionine [cytosol] | several | - | - | -
rxn09690_c0: L-cysteine reversible transport via proton symport | L-Cysteine [extracellular space] + H+ [extracellular space] <=> L-Cysteine [cytosol] + H+ [cytosol] | several | - | - | -
rxn05496_c0: L-alanine transport in via proton symport | L-Alanine [extracellular space] + H+ [extracellular space] <=> L-Alanine [cytosol] + H+ [cytosol] | several | - | - | -
rxn09672_c0: L-methionine reversible transport via proton symport | H+ [extracellular space] + L-Methionine [extracellular space] <=> H+ [cytosol] + L-Methionine [cytosol] | several | - | - | -
rxn05303_c0: ARGt2 | L-Arginine [extracellular space] + H+ [extracellular space] <=> H+ [cytosol] + L-Arginine [cytosol] | several | - | - | -
rxn08674_c0: glutathione (ox) transport via diffusion (extracellular to periplasm) | Oxidized glutathione [extracellular space] => Oxidized glutathione [cytosol] | several | - | - | -
rxn09702_c0: GABA-specific permease | 5-Aminolevulinate [extracellular space] + H+ [extracellular space] => 5-Aminolevulinate [cytosol] + H+ [cytosol] | several | - | - | -
rxn08705_c0: Hexadecenoate transport via facilitated irreversible diffusion (extracellular to periplasm) | hexadecenoate [extracellular space] => hexadecenoate [cytosol] | several | - | - | -
rxn09686_c0: dTTP reversible uniport | TTP [extracellular space] => TTP [cytosol] | several | - | - | -
rxn13360_c0: NADP transporter | NADP [extracellular space] => NADP [cytosol] | several | - | - | -

Genes: FGEMFOOK_02898, FGEMFOOK_04571, FGEMFOOK_03572, FGEMFOOK_05011, FGEMFOOK_02233, FGEMFOOK_00083, FGEMFOOK_05669, FGEMFOOK_01966, FGEMFOOK_04991, FGEMFOOK_02070, FGEMFOOK_02201, FGEMFOOK_02980, FGEMFOOK_04627, FGEMFOOK_04896, FGEMFOOK_04276, FGEMFOOK_03905